One subsystem of MAG9 (Sahak212/metabolic_models), a genome-scale metabolic model of an organism or community that the file does not name: 3 reactions and 1 gene.

1. Allantoin amidohydrolase, EC 3.5.2.5
   H2O + Allantoin → Allantoate  (cytosol)
   Genes: contig_422_pilon_pilon_82195_83556

2. Allantoin amidohydrolase, EC 3.5.2.5
   H2O + (R)-Allantoin → Allantoate  (cytosol)
   Genes: contig_422_pilon_pilon_82195_83556

3. (S)(+)-Allantoin amidohydrolase, EC 3.5.2.5
   H2O + (S)-(+)-allantoin → Allantoate  (cytosol)
   Genes: contig_422_pilon_pilon_82195_83556

Subsystem: allantoin degradation to ureidoglycolate II (ammonia producing)